One subsystem of Serinicoccus-marinus (paromita98/RECONSTRUCTION-OF-GENOME-SCALE-METABOLIC-MODEL), a genome-scale metabolic model of Serinicoccus marinus: 3 reactions and 1 gene.

reaction | equation | compartment | EC | gene rule | PMID
UDP-N-acetyl-D-glucosamine 2-epimerase | H2O + UDP-N-acetylglucosamine → UDP + N-Acetyl-D-mannosamine | cytosol | 5.1.3.14 | NZ_CP043808_1_2984690_2983599 | -
UDP-N-acetyl-D-glucosamine 2-epimerase | UDP-N-acetylglucosamine ⇌ UDP-N-acetyl-D-mannosamine | cytosol | 5.1.3.14 | NZ_CP043808_1_2984690_2983599 | -
N-acetyl-D-mannosamine N-acetylmannosaminohydrolase | H2O + UDP-N-acetyl-D-mannosamine → UDP + N-Acetyl-D-mannosamine | cytosol | 5.1.3.14 | NZ_CP043808_1_2984690_2983599 | -

Subsystem: UDP-N-acetyl-alpha-D-mannosaminouronate biosynthesis